S1SBMLmodel (Benjamin-Reyes-S/Constraint_Based_Models_statistics-comparison), a genome-scale metabolic model of Homo sapiens: subsystems with one or two reactions

Objective Function - ATP
- H2O + ATP → ADP + Orthophosphate + H + Biomass in the cytosol. OF ATP MitoCore Maximum ATP production (ATP hydrolysis), no gene assigned.

Objective Function - Heme
- Heme → Biomass in the mitochondrion. OF HEME MitoCore Maximum Heme production, no gene assigned.

Objective Function - Lipid synthesis
- 0.4 Phosphatidylcholine + 0.34 Phosphatidylethanolamine + 0.3 Phosphatidylserine + 0.18 Cardiolipin → Biomass in the mitochondrion. OF LIPID MitoCore Maximum lipid synthesis (Mito Inner Membrane), no gene assigned.

Objective Function - Protein Synthesis
- 0.19 L-Histidine + 0.43 L-Isoleucine + 0.82 L-Leucine + 0.89 L-Lysine + 0.23 L-Methionine + 0.39 L-Phenylalanine + 0.47 L-Threonine + 0.02 L-Tryptophan + 0.53 L-Valine + 0.54 L-Arginine + 0.53 L-Aspartate + 0.07 L-Cysteine + 0.58 L-Glutamate + 0.49 L-Glutamine + 0.81 Glycine + 0.62 L-Proline + 0.59 L-Serine + 0.24 L-Tyrosine + 0.42 L-Asparagine + 0.76 L-Alanine → Biomass in the mitochondrion. OF PROTEIN MitoCore Maxmium production of amino acids for protein synthesis, no gene assigned.

Electron transport chain CI
- H [mitochondrion] + 3.996 Proton Motive Force [mitochondrion] + NADH [mitochondrion] + 0.999 Ubiquinone [mitochondrion] + 0.002 Oxygen [mitochondrion] ⇌ 3.996 Proton Motive Force [cytosol] + NAD [mitochondrion] + 0.999 Ubiquinol [mitochondrion] + 0.002 O2.- [mitochondrion]. CI MitoCore NADH dehydrogenase (EC 1.6.5.3, 1.6.5.8, 1.6.5.9), encoded by ENSG000001152863 and NDUFS8 and NDUFV2 and NDUFS3 and NDUFS2 and NDUFV1 and NDUFS1 and MT-ND1 and MT-ND2 and MT-ND3 and MT-ND4 and MT-ND4L and MT-ND5 and MT-ND6 and NDUFS6 and NDUFA12 and NDUFS4 and NDUFA9 and NDUFAB1 and NDUFA2 and NDUFB3 and NDUFA5 and NDUFA6 and NDUFA11 and NDUFB11 and NDUFS5 and NDUFB4 and NDUFA13 and NDUFB7 and NDUFA8 and NDUFB9 and NDUFB10 and NDUFB8 and NDUFC2 and NDUFB2 and NDUFA7 and NDUFA3 and NDUFB5 and NDUFB1 and NDUFC1 and NDUFA10 and (COXFA4 or COXFA4L2) and NDUFV3 and NDUFB6.

Electron transport chain CII
- Ubiquinone + Succinate ⇌ Ubiquinol + Fumarate in the mitochondrion. CII MitoCore succinate dehydrogenase (EC 1.3.5.1), encoded by SDHA and SDHB and SDHC.

Electron transport chain CIII
- 2 Proton Motive Force [mitochondrion] + 2 Ferricytochrome c [mitochondrion] + Ubiquinol [mitochondrion] ⇌ 4 Proton Motive Force [cytosol] + Ubiquinone [mitochondrion] + 2 Ferrocytochrome c [mitochondrion]. CIII MitoCore cytochrome c reductase (EC 1.10.2.2), encoded by (UQCRC1 and TTC19 and UQCR11 and UQCRC2 and UQCRB and UQCRFS1 and CYCS and UQCRH and CYC1 and UQCR10 and MT-CYB) or (UQCRC1 and UQCR11 and UQCRC2 and UQCRB and UQCRQ and UQCRFS1 and UQCRH and CYC1 and UQCR10 and MT-CYB).

Electron transport chain CIV
- Oxygen [mitochondrion] + 4 Ferrocytochrome c [mitochondrion] + 8 Proton Motive Force [mitochondrion] → 2 H2O [mitochondrion] + 4 Proton Motive Force [cytosol] + 4 Ferricytochrome c [mitochondrion]. CIV MitoCore cytochrome c oxidase (EC 1.9.3.1), encoded by MT-CO1 and MT-CO2 and MT-CO3 and (COX4I1 or COX4I2) and COX5A and COX5B and (COX6A1 or COX6A2) and (COX6B1 or COX6B2) and COX6C and (COX7A1 or COX7A2 or COX7A2L) and COX7B and COX7C and (COX8A or COX8C).

Electron transport chain CV
- H [mitochondrion] + 2.7 Proton Motive Force [cytosol] + ADP [mitochondrion] + Orthophosphate [mitochondrion] ⇌ H2O [mitochondrion] + 2.7 Proton Motive Force [mitochondrion] + ATP [mitochondrion]. CV MitoCore ATP synthase (EC 3.6.3.14, 3.6.3.10, 3.6.3.6, 7.1.2.2), encoded by ATP5F1A and ATP5F1B and ATP5F1C and ATP5F1D and ATP5F1E and ATP5PB and (ATP5MC1 or ATP5MC2 or ATP5MC3) and ATP5PD and ATP5ME and ATP5PF and ATP5MF and ATP5MG and ATP5MGL and ATP5PO and MT-ATP6 and MT-ATP8.

Reductive carboxylation
- Citrate ⇌ Isocitrate in the cytosol. ACONT Citrate -> Isocitrate (EC 4.2.1.3), encoded by ACO1 or ACO2.
- NADP + Isocitrate ⇌ NADPH + 2-Oxoglutarate + CO2 in the cytosol. ICDHy Isocitrate + NADP(+) -> 2-oxoglutarate + CO(2) + NADPH (EC 1.1.1.42), encoded by IDH1.

Reductive carboxylation / Acetyl-CoA production for biosynthesis
- ATP + CoA + Citrate → ADP + Orthophosphate + Acetyl-CoA + Oxaloacetate in the cytosol. ACITL ATP + Citrate + CoA --> ADP + Orthophosphate + Acetyl-CoA + Oxaloacetate (EC 2.3.3.8, 4.1.3.6), encoded by ACLY.

Glycerol phosphate shuttle
- NAD + sn-Glycerol 3-phosphate ⇌ H + NADH + Glycerone phosphate in the cytosol. G3PD1 sn-Glycerol 3-phosphate + NAD+ --> Glycerone phosphate + NADH + H+ (EC 1.1.1.8, 1.1.1.94, 1.1.5.3), encoded by GPD1 or GPD1L.
- Ubiquinone [mitochondrion] + sn-Glycerol 3-phosphate [cytosol] → Glycerone phosphate [cytosol] + Ubiquinol [mitochondrion]. r0205 sn-Glycerol 3-phosphate + Ubiquinone --> Glycerone phosphate + Ubiquinol (EC 1.1.5.3), encoded by GPD2.

FA and ketone body metabolism / Ketogenesis
- 2 Acetyl-CoA ⇌ CoA + Acetoacetyl-CoA in the mitochondrion. ACACT1rm 2 Acetyl-CoA --> CoA + Acetoacetyl-CoA (EC 2.3.1.9), encoded by ACAT1 or ACAT2.

Butanoate metabolism
- ATP + CoA + Butanoic acid → AMP + Diphosphate + Butanoyl-CoA in the mitochondrion. FACOAL40im ATP + Butanoic acid + CoA --> AMP + Diphosphate + Butanoyl-CoA (EC 6.2.1.2, 6.2.1.1, 6.2.1.17, 6.2.1.3), encoded by ACSM3 or ACSM6 or ACSM2B or ACSM1 or ACSM5 or ACSM2A or ACSM4.

Ketone bodies - degradation
- NAD + (R)-3-Hydroxybutanoate ⇌ H + NADH + Acetoacetate in the mitochondrion. BDHm (R)-3-Hydroxybutanoate + NAD+ --> Acetoacetate + NADH + H+ (EC 1.1.1.30), encoded by BDH1 or BDH2.
- Acetoacetate + Succinyl-CoA ⇌ Acetoacetyl-CoA + Succinate in the mitochondrion. OCOAT1m Succinyl-CoA + Acetoacetate --> Succinate + Acetoacetyl-CoA (EC 2.8.3.5, 2.8.3.18), encoded by OXCT1 or OXCT2.

Ketogenesis
- H2O + Acetyl-CoA + Acetoacetyl-CoA → H + CoA + (S)-3-Hydroxy-3-methylglutaryl-CoA in the mitochondrion. HMGCOASim Acetyl-CoA + H2O + Acetoacetyl-CoA --> S)-3-Hydroxy-3-methylglutaryl-CoA + CoA (EC 2.3.3.10), encoded by HMGCS2 or HMGCS1. Closed in the default model.

Ketogenesis / Leucine degradation
- (S)-3-Hydroxy-3-methylglutaryl-CoA → Acetyl-CoA + Acetoacetate in the mitochondrion. HMGLm (S)-3-Hydroxy-3-methylglutaryl-CoA --> Acetyl-CoA + Acetoacetate (EC 4.1.3.4), encoded by HMGCL or HMGCLL1.

Propanoate synthesis
- H + (S)-Methylmalonyl-CoA → CO2 + Propanoyl-CoA in the mitochondrion. MMCDm (S)-Methylmalonyl-CoA --> Propanoyl-CoA + CO2 (EC 4.1.1.41, 4.1.1.9, 4.1.1.94, 7.2.4.3), encoded by ECHDC1 or MLYCD.
- H2O + Propanoyl-CoA ⇌ H + CoA + Propanoate in the mitochondrion. RE2649M H20 + Propanoyl-CoA  -> Propanoate + CoA + H+ (EC 3.1.2.2, 2.3.1.226, 2.3.1.30, 2.3.3.13, 3.1.2.17, 3.1.2.18, 3.1.2.20, 3.1.2.23), encoded by ACOT2.

Threonine degradation
- L-Threonine → Ammonia + 2-Oxobutanoate in the cytosol. THRD L L-Threonine --> 2-Oxobutanoate + Ammonia (EC 4.3.1.19, 4.3.1.17), encoded by SDS or SDSL.
- H [cytosol] + 0.18 Proton Motive Force [cytosol] + 2-Oxobutanoate [cytosol] → H [mitochondrion] + 0.18 Proton Motive Force [mitochondrion] + 2-Oxobutanoate [mitochondrion]. r1155 2-oxobutanoate transport into mitochondrion, encoded by SLC16A8 or SLC16A6 or SLC16A7 or SLC16A3 or SLC16A1 or SLC16A4 or SLC16A5.

Threonine and Methionine degradation
- NAD + 2-Oxobutanoate + CoA → NADH + CO2 + Propanoyl-CoA in the mitochondrion. r1154 2-Oxobutanoate + CoA + NAD+ --> Propanoyl-CoA + NADH + CO2 (EC 1.2.4.4, 2.3.1.168, 1.8.1.4), encoded by (BCKDHB and DLD and DBT and BCKDHA) or (BCKDHB and DBT and BCKDHA).
- NAD + 2-Hydroxybutanoic acid ⇌ H + NADH + 2-Oxobutanoate in the cytosol. 2HBO 2-Hydroxybutanoic acid + NAD+ --> 2-Oxobutanoate + NADH + H+ (EC 1.1.1.27, 1.1.1.272, 1.1.1.28), encoded by LDHB or LDHC or LDHAL6A or LDHAL6B.

Methionine and Serine degradation
- Homocysteine + L-Serine ⇌ H2O + L-Cystathionine in the cytosol. CYSTS L-Serine + L-Homocysteine --> L-Cystathionine + H2O (EC 4.2.1.22), encoded by CBS.
- H2O + L-Cystathionine → Ammonia + 2-Oxobutanoate + L-Cysteine in the cytosol. CYSTGL L-Cystathionine + H2O --> L-Cysteine + Ammonia + 2-Oxobutanoate (EC 4.4.1.1), encoded by CTH.

Cysteine degradation III
- H2O + L-Cysteine → Ammonia + H + Pyruvate + Hydrogen sulfide in the cytosol. r0193 L-Cysteine + H2O --> Hydrogen sulfide + Pyruvate + Ammonia (EC 4.4.1.1, 4.1.99.1, 4.4.1.11, 4.4.1.13, 4.4.1.28, 4.4.1.3, 4.4.1.8), encoded by CTH.

Tryptophan / Lysine Metabolism
- NAD + 2-Oxoadipate + CoA → NADH + CO2 + Glutaryl-CoA in the mitochondrion. 2OXOADOXm 2-Oxoadipate + CoA + NAD+ --> Glutaryl-CoA + CO2 + NADH + H+ (EC 1.2.4.2, 2.3.1.61, 1.8.1.4, 1.2.1.105, 1.2.1.52), encoded by (DLD and OGDH and DLST) or (OGDH and DLST) or (DLST and DHTKD1).
- H + Glutaryl-CoA + Ubiquinone → CO2 + Crotonoyl-CoA + Ubiquinol in the mitochondrion. r0541 Glutaryl-CoA + Q --> QH2 + Crotonoyl-CoA + CO2 (EC 1.3.8.6), encoded by GCDH.

Proline degradation
- Ubiquinone + L-Proline → H + Ubiquinol + (S)-1-Pyrroline-5-carboxylate in the mitochondrion. PROD2mB MitoCore Proline + Q --> (S)-1-Pyrroline-5-carboxylate + QH2 (EC 1.5.5.2, 1.5.99.8), encoded by PRODH or PRODH2.

Proline degradation/synthesis
- L-Glutamate 5-semialdehyde ⇌ H2O + H + (S)-1-Pyrroline-5-carboxylate in the mitochondrion. G5SADrm L-Glutamate 5-semialdehyde --> (S)-1-Pyrroline-5-carboxylate + H2O (EC 1.5.1.12), encoded by ALDH4A1.

Proline / ornithine degradation
- H2O + NAD + L-Glutamate 5-semialdehyde → 2 H + NADH + L-Glutamate in the mitochondrion. r0074 L-Glutamate 5-semialdehyde + NAD+ + H2O --> L-Glutamate + NADH + H+ (EC 1.2.1.88, 1.2.1.24, 1.2.1.5, 1.5.1.12), encoded by ALDH4A1.

Ornithine degradation
- 2-Oxoglutarate + L-Ornithine ⇌ L-Glutamate + L-Glutamate 5-semialdehyde in the mitochondrion. ORNTArm L-Ornithine + 2-Oxoglutarate --> L-Glutamate 5-semialdehyde + L-Glutamate (EC 2.6.1.13, 2.6.1.11), encoded by OAT.

GABA shunt - transport
- 4-Aminobutanoate [cytosol] ⇌ 4-Aminobutanoate [mitochondrion]. 4ABUTtm 4-aminobutanoate (GABA) mitochondrial transport, encoded by unknown gene.

Glutamate degradation/synthesis
- H2O + NAD + L-Glutamate → Ammonia + H + NADH + 2-Oxoglutarate in the mitochondrion. GLUDxm L-Glutamate + NAD+ + H2O --> 2-Oxoglutarate + NH3 + NADH + H+ (EC 1.4.1.3), encoded by GLUD1 or GLUD2.
- H2O + NADP + L-Glutamate → Ammonia + H + NADPH + 2-Oxoglutarate in the mitochondrion. GLUDym L-Glutamate + NADP+ + H2O --> 2-Oxoglutarate + NH3 + NADPH + H+ (EC 1.4.1.3, 1.4.1.13, 1.4.1.4), encoded by GLUD1 or GLUD2.

Glutamate degradation/synthesis - cytosolic
- H2O + NAD + L-Glutamate → Ammonia + H + NADH + 2-Oxoglutarate in the cytosol. GLUDxi L-Glutamate + NAD+ + H2O --> 2-Oxoglutarate + NH3 + NADH + H+ (EC 1.4.1.3, 1.4.1.14, 1.4.1.2, 1.4.1.4), encoded by GLUD1 or GLUD2.
- H2O + NADP + L-Glutamate → Ammonia + H + NADPH + 2-Oxoglutarate in the cytosol. GLUDy L-Glutamate + NADP+ + H2O --> 2-Oxoglutarate + NH3 + NADPH + H+ (EC 1.4.1.3, 1.4.1.13, 1.4.1.4), encoded by GLUD1 or GLUD2.

Glutamine synthesis
- Ammonia + ATP + L-Glutamate → H + ADP + Orthophosphate + L-Glutamine in the cytosol. GLNS ATP + L-Glutamate + NH3 --> ADP + Orthophosphate + L-Glutamine (EC 6.3.1.2), encoded by GLUL.

Glutamine degradation
- H2O + L-Glutamine → Ammonia + L-Glutamate in the mitochondrion. GLUNm L-Glutamine + H2O --> L-Glutamate + NH3 (EC 3.5.1.2, 1.4.1.13, 1.4.1.14, 1.4.7.1, 2.4.2.14, 3.5.1.38, 4.3.3.6, 6.3.4.2, 6.3.5.2, 6.3.5.4, 6.3.5.5, 6.3.5.7), encoded by GLS or GLS2.

Glutamine degradation - cytosolic
- H2O + L-Glutamine → Ammonia + L-Glutamate in the cytosol. GLUN MitoCore L-Glutamine + H2O --> L-Glutamate + NH3 (EC 3.5.1.2), encoded by GLS or CAD.

Serine degradation
- L-Serine → Ammonia + Pyruvate in the cytosol. r0060 L-Serine --> Pyruvate + Ammonia (EC 4.3.1.17, 4.3.1.19), encoded by SDS or SRR or SDSL.

Citrulline biosynthesis
- Ammonia + 2 ATP + HCO3- → 2 H + 2 ADP + Orthophosphate + Carbamoyl phosphate in the mitochondrion. CBPSam 2 ATP + Ammonia + HCO3 --> 2 ADP + Orthophosphate + Carbamoyl phosphate (EC 6.3.4.16, 6.3.5.5), encoded by CPS1.
- L-Ornithine + Carbamoyl phosphate → H + Orthophosphate + L-Citrulline in the mitochondrion. OCBTm Carbamoyl phosphate + L-Ornithine --> Orthophosphate + L-Citrulline (EC 2.1.3.3, 2.1.3.6), encoded by OTC.

NOS Signalling
- Oxygen + H + NADPH + L-Arginine → H2O + NADP + N(omega)-Hydroxyarginine in the cytosol. NOS1 L-Arginine + Oxygen + NADPH + H+ --> N-(omega)-Hydroxyarginine + NADP+ + H2O (EC 1.14.13.39), encoded by NOS2 or NOS1 or NOS3.
- Oxygen + NADPH + N(omega)-Hydroxyarginine → H2O + H + NADP + L-Citrulline + Nitric oxide in the cytosol. NOS2 NADPH + 2 N-(omega)-Hydroxyarginine + 2 Oxygen + H+ --> NADP+ + 2 Nitric oxide + 2 L-Citrulline + 2 H2O (EC 1.14.13.39), encoded by NOS2 or NOS1 or NOS3.

Glutathione degradation
- H2O + Glutathione → L-Glutamate + Cys-Gly in the cytosol. r0129 Glutathione + H2O --> Cys-Gly + L-Glutamate (EC 3.4.19.13), encoded by GGT6 or GGT7 or GGT5 or GGT1 or GGTLC2 or GGTLC3.
- H2O + Cys-Gly → Glycine + L-Cysteine in the cytosol. AMPTASECG Cys-Gly + H2O --> L-Cysteine + Glycine (EC 3.4.11.2, 3.4.11.1, 3.4.11.23, 3.4.13.18), encoded by ANPEP or LAP3 or NPEPPS.

Glutathione synthesis
- ATP + L-Glutamate + L-Cysteine → H + ADP + Orthophosphate + gamma-L-Glutamyl-L-cysteine in the cytosol. GLUCYS ATP + L-Glutamate + L-Cysteine --> ADP + Orthophosphate + gamma-L-Glutamyl-L-cysteine (EC 6.3.2.2), encoded by GCLC or (GCLC and GCLM).
- ATP + Glycine + gamma-L-Glutamyl-L-cysteine → H + ADP + Orthophosphate + Glutathione in the cytosol. GTHS ATP + gamma-L-Glutamyl-L-cysteine + Glycine --> ADP + Orthophosphate + Glutathione (EC 6.3.2.3), encoded by GSS.

Phenylalanine degradation
- Oxygen + Tetrahydrobiopterin + L-Phenylalanine → H2O + Dihydrobiopterin + L-Tyrosine in the cytosol. r0399 Tetrahydrobiopterin + L-Phenylalanine + Oxygen --> Dihydrobiopterin + L-Tyrosine + H2O (EC 1.14.16.1), encoded by PAH.
- H + NADH + Dihydrobiopterin ⇌ NAD + Tetrahydrobiopterin in the cytosol. DHPR Dihydrobiopterin + NADH + H+ --> Tetrahydrobiopterin + NAD+ (EC 1.5.1.34), encoded by QDPR.

Asparagine synthesis
- H2O + ATP + L-Aspartate + L-Glutamine → H + L-Glutamate + AMP + Diphosphate + L-Asparagine in the cytosol. ASNS1 ATP + L-Aspartate + L-Glutamine + H2O --> AMP + Diphosphate + L-Asparagine + L-Glutamate (EC 6.3.5.4), encoded by ASNS.

Asparagine degradation
- H2O + L-Asparagine → Ammonia + L-Aspartate in the cytosol. r0127 L-Asparagine + H2O --> L-Aspartate + Ammonia (EC 3.5.1.1), encoded by ASPG or ASRGL1.

Beta-alanine synthesis
- H + L-Aspartate → CO2 + beta-Alanine in the cytosol. ASP1DC L-Aspartate --> beta-Alanine + CO2 (EC 4.1.1.11, 4.1.1.15), encoded by GADL1 or GAD1 or GAD2. Closed in the default model.

Creatine ATP buffer
- ATP + Creatine ⇌ ADP + Phosphocreatine in the cytosol. CKc ATP + Creatine --> ADP + Phosphocreatine (EC 2.7.3.2), encoded by CKB or CKM or CKMT2 or CKMT1A or CKMT1B.
- ATP + Creatine ⇌ ADP + Phosphocreatine in the mitochondrion. CK ATP + Creatine --> ADP + Phosphocreatine (EC 2.7.3.2), encoded by CKMT2 or CKM or CKB or CKMT1A or CKMT1B.

Acetate production
- H2O + Acetyl-CoA → H + CoA + Acetate in the cytosol. ACOAHi Acetyl-CoA + H2O --> CoA + Acetate (EC 3.1.2.1), encoded by ACOT12.